One subsystem of AGORA2 Staphylococcus aureus subsp aureus IS 55, a genome-scale metabolic model of Staphylococcus aureus subsp aureus IS 55, version 2.01: 23 reactions and 18 genes.

reaction | equation | compartment | EC | gene rule | PMID
4-amino-4-deoxychorismate synthase | chorismate + L-glutamine => 4-amino-4-deoxychorismate + L-glutamate | cytosol | 2.6.1.85 | 904777.3.715_22.peg or 904777.3.716_22.peg or 904777.3.717_21.peg | -
4-aminobenzoate synthase | 4-amino-4-deoxychorismate => 4-Aminobenzoate + H+ + Pyruvate | cytosol | 4.1.3.38 | 904777.3.714.peg | -
dihydropteroate synthase | 2-Amino-4-hydroxy-6-hydroxymethyl-7,8-dihydropteridine + 4-Aminobenzoate => Dihydropteroate + H2O | cytosol | 2.5.1.15 | IS55_2765 | -
dihydrofolate synthase | ATP + Dihydropteroate + L-glutamate => ADP + 7,8-Dihydrofolate + H+ + phosphate | cytosol | 6.3.2.12 | 904777.3.660_11_19.peg | -
dihydrofolate reductase | 7,8-Dihydrofolate + NADP+ <=> Folate + NADPH | cytosol | 1.5.1.3 | IS55_1753 | -
Dihydrofolate Reductase | 7,8-Dihydrofolate + H+ + NADPH <=> NADP+ + 5,6,7,8-Tetrahydrofolate | cytosol | 1.5.1.3 | 904777.3.368_12.peg | -
TetrahydrofolateL-glutamate gamma-ligase (ADP-forming) | ATP + L-glutamate + 5,6,7,8-Tetrahydrofolate => ADP + H+ + phosphate + Tetrahydrofolyl-[Glu](2) | cytosol | 6.3.2.17 | 904777.3.660_11_19.peg | -
dihydropteroate synthase | 2-Amino-4-hydroxy-6-hydroxymethyl-7,8-dihydropteridine diphosphate + 4-Aminobenzoate => Dihydropteroate + Diphosphate | cytosol | 2.5.1.15 | 904777.3.1165.peg | -
Folylpolyglutamate Synthetase (10Fthf) | 10-Formyltetrahydrofolate + ATP + 4 L-glutamate => 10-formyltetrahydrofolate-[Glu](5) + ADP + 3 H2O + H+ + phosphate | cytosol | 6.3.2.17 | IS55_2277 and IS55_2277 | -
alkaline phosphatase (Dihydroneopterin) | 7,8-dihydroneopterin 3-triphosphate(4-) + 3 H2O => Dihydroneopterin + 2 H+ + 3 phosphate | cytosol | 3.1.3.1 | IS55_0695 | -
dihydroneopterin aldolase | Dihydroneopterin => 2-Amino-4-hydroxy-6-hydroxymethyl-7,8-dihydropteridine + glycolaldehyde | cytosol | 4.1.2.25 | 904777.3.1164_7.peg | -
2-amino-4-hydroxy-6-hydroxymethyldihydropteridine diphosphokinase | 2-Amino-4-hydroxy-6-hydroxymethyl-7,8-dihydropteridine + ATP => 2-Amino-4-hydroxy-6-hydroxymethyl-7,8-dihydropteridine diphosphate + AMP + H+ | cytosol | 2.7.6.3 | 904777.3.1163.peg | -
Meso-diaminopimelate D-dehydrogenase | meso-2,6-Diaminoheptanedioate + H2O + NADP+ <=> H+ + L-2-Amino-6-oxopimelate + NADPH + Ammonium | cytosol | 1.4.1.16 | 904777.3.2254.peg | -
Dihydroneopterin triphosphate pyrophosphatase | 7,8-dihydroneopterin 3-triphosphate(4-) + H2O => Dihydroneopterin monophosphate + H+ + Diphosphate | cytosol | 3.6.1.- | - | -
Dihydroneopterin monophosphate dephosphorylase | Dihydroneopterin monophosphate + H2O => Dihydroneopterin + phosphate | cytosol | 3.6.1.- | - | -
5-Formethyltetrahydrofolate Cyclo-Ligase | 5-formyltetrahydrofolate(2-) + ATP => ADP + 5,10-Methenyltetrahydrofolate + phosphate | cytosol | 6.3.3.2 | IS55_0347 | -
Methenyltetrahydrofolate Cyclohydrolase | H2O + 5,10-Methenyltetrahydrofolate <=> 10-Formyltetrahydrofolate + H+ | cytosol | 3.5.4.9 | IS55_1790 and IS55_1790 | -
Methylenetetrahydrofolate Dehydrogenase (NADP) | 5,10-Methylenetetrahydrofolate + NADP+ <=> 5,10-Methenyltetrahydrofolate + NADPH | cytosol | 1.5.1.5 | IS55_1790 and IS55_1790 | -
methylenetetrahydrofolate reductase NADPH2 | 5-Methyltetrahydrofolate + NADP+ <=> 2 H+ + 5,10-Methylenetetrahydrofolate + NADPH | cytosol | 1.5.1.20 | IS55_1447 | -
GTP 7, 8-8, 9-Dihydrolase | GTP + H2O => Formamidopyrimidine nucleoside triphosphate | cytosol | 3.5.4.16 | IS55_1390 | -
Formamidopyrimidine Nucleoside Triphosphate 7, 8-8, 9-Dihydrolase | Formamidopyrimidine nucleoside triphosphate + H2O => 2,5-Diaminopyrimidine nucleoside triphosphate + Formate + H+ | cytosol | 3.5.4.16 | IS55_1390 | -
GTP 7, 8-8, 9-Dihydrolase | 2,5-Diaminopyrimidine nucleoside triphosphate => 2,5-Diamino-6-(5-triphosphoryl-3,4-trihydroxy-2-oxopentyl)- amino-4-oxopyrimidine | cytosol | 3.5.4.16 | IS55_1390 | -
2-Amino-4-Hydroxy-6- (Erythro-1, 2, 3-Trihydroxypropyl) Dihydropteridine Triphosphate 7, 8-8, 9-Dihydrolase | 7,8-dihydroneopterin 3-triphosphate(4-) + H2O => 2,5-Diamino-6-(5-triphosphoryl-3,4-trihydroxy-2-oxopentyl)- amino-4-oxopyrimidine | cytosol | 3.5.4.16 | IS55_1390 | -

Genes: 904777.3.714.peg, 904777.3.715_22.peg, 904777.3.716_22.peg, 904777.3.717_21.peg, IS55_0695, 904777.3.2254.peg, IS55_1753, 904777.3.368_12.peg, 904777.3.660_11_19.peg, 904777.3.1164_7.peg, IS55_2765, 904777.3.1165.peg, IS55_2277, IS55_0347, 904777.3.1163.peg, IS55_1447, IS55_1790, IS55_1390

Subsystem: Folate metabolism